One subsystem of Path2Models BMID000000141979, a genome-scale metabolic model of Mycoplasma fermentans (strain M64): 1 reaction and 2 genes.
The model assigns no subsystems; reactions are grouped by the KEGG pathway of their KEGG reaction, so a group may be only a fragment of its pathway. Arrows are two-way because the pipeline did not curate directions.

1. D-glyceraldehyde-3-phosphate aldose-ketose-isomerase, EC 5.3.1.1
   glycerone phosphate ⇌ D-glyceraldehyde 3-phosphate  (intracellular)
   Genes: MfeM64YM_0488 or MetaCyc_GH8M_505_MONOMER
   KEGG R01015

Genes: MfeM64YM_0488, MetaCyc_GH8M_505_MONOMER

Subsystem: Inositol phosphate metabolism